AGORA2 Escherichia coli KTE141: Methane metabolism
Organism: Escherichia coli KTE141
5 reactions and 6 genes.

reaction | equation | compartment | EC | gene rule | PMID
6-phospho-3-hexuloisomerase | D-arabino-6-Phospho-hex-3-ulose ⇌ D-Fructose 6-phosphate | cytosol | 5.3.1.27 | WP_000339041.1 or (A1YS_RS03005 or WP_001149592.1) | -
alpha,beta-Dihydroxyethyl-TPP:formaldehyde glycolaldehydetransferase | alpha,beta-Dihydroxyethyl-ThDP + formaldehyde ⇌ glycerone + H+ + Thiamine diphosphate | cytosol | - | WP_000006816.1 | -
D-Xylulose-5-phosphate:formaldehyde glycolaldehydetransferase | formaldehyde + D-xylulose 5-phosphate(2-) ⇌ glycerone + Glyceraldehyde 3-phosphate | cytosol | - | WP_000006816.1 | -
formaldehyde dehydrogenase | hydroxymethylglutathione + NAD+ ⇌ S-formylglutathionate(1-) + H+ + NADH | cytosol | 1.1.1, 1.1.1.284 | WP_000842109.1 or A1YS_RS18970 | -
S-(hydroxymethyl)glutathione:NADP+ oxidoreductase | S-(hydroxymethyl)glutathione(1-) + NADP+ ⇌ S-formylglutathionate(1-) + H+ + NADPH | cytosol | 1.1.1.284 | A1YS_RS18970 or WP_000842109.1 | -